filtered-Reactions.tbl (DriesClose/Validation-PaRMMoSaHN): CDP-6-deoxy-D-gulose biosynthesis
Organism: an organism or community that the file does not name
5 reactions and 2 genes.

1. alpha-D-Glucose 1-phosphate 1,6-phosphomutase (rxn00704_c0), EC 5.4.2.2, 2.7.5.1
   Glucose-1-phosphate ⇌ D-glucose-6-phosphate  (cytosol)
   Genes: HFBJIN_05355

2. D-Ribose 1,5-phosphomutase (rxn00778_c0), EC 5.4.2.7, 2.7.5.6
   Ribose 1-phosphate ⇌ ribose-5-phosphate  (cytosol)
   Genes: HFBJIN_05355 or HFBJIN_16230

3. alpha-D-Hexose 1-phosphate 1,6-phosphomutase (rxn02379_c0), EC 5.4.2.2, 2.7.5.1
   alpha-D-Hexose 1-phosphate ⇌ alpha-D-Hexose 6-phosphate  (cytosol)
   Genes: HFBJIN_05355

4. alpha-D-glucose 1,6-phosphomutase (rxn12204_c0), EC 5.4.2.2, 2.7.5.1
   Glucose-1-phosphate ⇌ beta-D-Glucose 6-phosphate  (cytosol)
   Genes: HFBJIN_05355

5. D-Ribose 1,5-phosphomutase (rxn15115_c0), EC 5.4.2.7, 2.7.5.6
   Ribose 1-phosphate ⇌ alpha-D-Ribose 5-phosphate  (cytosol)
   Genes: HFBJIN_05355 or HFBJIN_16230

Genes: HFBJIN_05355, HFBJIN_16230